# Cardiolipin Biosynthesis CL(22:5(7Z,10Z,13Z,16Z,19Z)/16:1(9Z)/18:4(6Z,9Z,12Z,15Z)/18:0) (SMP0689945)

Organism: Rattus norvegicus
Category: Metabolite Pathway / Metabolic

## Summary
Cardiolipin (CL) is an important component of the inner mitochondrial membrane where it constitutes about 20% of the total lipid composition. It is essential for the optimal function of numerous enzymes that are involved in mitochondrial energy metabolism (Wikipedia). Cardiolipin biosynthesis occurs mainly in the mitochondria, but there also exists an alternative synthesis route for CDP-diacylglycerol that takes place in the endoplasmic reticulum. This second route may supplement this pathway. All membrane-localized enzymes are coloured dark green in the image. First, dihydroxyacetone phosphate (or glycerone phosphate) from glycolysis is used by the cytosolic enzyme glycerol-3-phosphate dehydrogenase [NAD(+)] to synthesize sn-glycerol 3-phosphate. Second, the mitochondrial outer membrane enzyme glycerol-3-phosphate acyltransferase esterifies an acyl-group to the sn-1 position of sn-glycerol 3-phosphate to form 1-acyl-sn-glycerol 3-phosphate (lysophosphatidic acid or LPA). Third, the enzyme 1-acyl-sn-glycerol-3-phosphate acyltransferase converts LPA into phosphatidic acid (PA or 1,2-diacyl-sn-glycerol 3-phosphate) by esterifying an acyl-group to the sn-2 position of the glycerol backbone. PA is then transferred to the inner mitochondrial membrane to continue cardiolipin synthesis. Fourth, magnesium-dependent phosphatidate cytidylyltransferase catalyzes the conversion of PA into CDP-diacylglycerol. Fifth, CDP-diacylglycerol--glycerol-3-phosphate 3-phosphatidyltransferase synthesizes phosphatidylglycerophosphate (PGP). Sixth, phosphatidylglycerophosphatase and protein-tyrosine phosphatase dephosphorylates PGP to form phosphatidylglycerol (PG). Last, cardiolipin synthase catalyzes the synthesis of cardiolipin by transferring a phosphatidyl group from a second CDP-diacylglycerol to PG. It requires a divalent metal cation cofactor.

## References
PMID 15057822, PMID 22673903, PMID 15489334, PMID 15632090